Pathway: Sulfur metabolism - Chlamydia psittaci C19/98
KEGG pathway chc00920
Organism: Chlamydia psittaci C19/98 (Prokaryotes > Bacteria > Chlamydiota > Chlamydia)
Genes are placed on KEGG's reference pathway by orthology. The organism may not use every step.
Class: Metabolism > Energy metabolism

## Reactions
* Sulfite <=> Hydrogen sulfide. Hydrogen sulfide + 3 NADP+ + 3 H2O <=> Sulfite + 3 NADPH + 3 H+ (R00858, EC 1.8.1.2). Catalysed by sulfite reductase (NADPH) flavoprotein alpha-component: CPS0C_0223.
* 3'-Phosphoadenylyl sulfate => Adenylyl sulfate. 3'-Phosphoadenylyl sulfate + H2O <=> Adenylyl sulfate + Orthophosphate (R00508, EC 3.1.3.7). Catalysed by 3'(2'), 5'-bisphosphate nucleotidase: CPS0C_0913.
